One subsystem of Path2Models BMID000000141863, a genome-scale metabolic model of Paenibacillus polymyxa (strain E681): 2 reactions and 3 genes.
The model assigns no subsystems; reactions are grouped by the KEGG pathway of their KEGG reaction, so a group may be only a fragment of its pathway. Arrows are two-way because the pipeline did not curate directions.

reaction | equation | compartment | EC | gene rule | PMID
L-tyrosine:2-oxoglutarate aminotransferase | 2-oxoglutarate + L-tyrosine zwitterion <-> 3-(4-hydroxyphenyl)pyruvate + L-glutamate | intracellular | 2.6.1.1, 2.6.1.5, 2.6.1.57, 2.6.1.9 | PPE_02735 | -
Prephenate:NAD+ oxidoreductase(decarboxylating) | prephenate + NAD(+) <-> NADH(2-) + CO(2) + 3-(4-hydroxyphenyl)pyruvate | intracellular | 1.3.1.12, 1.3.1.43, 1.3.1.52 | PPE_02734 or MetaCyc_GH6J_2726_MONOMER | -

Subsystem: Novobiocin biosynthesis